One subsystem of Lactobacillus koreensis strain 26-25 (Tjmoutinho/Lactobacillus), a genome-scale metabolic model of Levilactobacillus koreensis: 4 reactions and 4 genes.
The model file names no subsystems; reactions are grouped by the subsystem or pathway that their identifiers have in BiGG, VMH, KEGG or MetaCyc, so a group may be only a fragment of its pathway.

reaction | equation | compartment | EC | gene rule | PMID
beta-Alanyl-N(pai)-methyl-L-histidine hydrolase | H2O + Anserine <-> beta-Alanine + 1-Methylhistidine | cytosol | 3.4.13.20, 3.4.13.5 | 637971_._3_._peg_._98 | -
N-Formyl-L-aspartate amidohydrolase | H2O + N-Formyl-L-aspartate <-> L-Aspartate + Formate | cytosol | 3.5.1.15, 3.5.1.8 | 637971_._3_._peg_._814 | -
N-Formimino-L-glutamate formiminohydrolase | L-Glutamate + Formamide -> H2O + N-Formimino-L-glutamate | cytosol | 3.5.3.8 | 637971_._3_._peg_._1570 | -
5-Formiminotetrahydrofolate:L-glutamate N-formiminotransferase | L-Glutamate + 5-Formiminotetrahydrofolate <-> Tetrahydrofolate + N-Formimino-L-glutamate | cytosol | 2.1.2.5 | 637971_._3_._peg_._2783 | -

Subsystem: Histidine metabolism